Glutamate metabolism in an organism or community that the file does not name
Subsystem of Mergem of iABA974 (mergem v1.1.0) (AzizBenA/iABA974_SoF1_GEM), a genome-scale metabolic model of an organism or community that the file does not name. It holds 6 reactions and 11 genes.
The model file names no subsystems; reactions are grouped by the subsystem or pathway that their identifiers have in BiGG, VMH, KEGG or MetaCyc, so a group may be only a fragment of its pathway.

1. UDP N acetylglucosamine diphosphorylase (UDPACGLP), EC 2.7.7.23
   N-Acetyl-D-glucosamine 1-phosphate + H+ + UTP ⇌ Diphosphate + UDP-N-acetyl-D-galactosamine  (cytosol)
   Genes: AAFOLC_15715

2. Glutamine synthetase (GLNS), EC 6.3.1.2
   ATP + L-Glutamate + Ammonium → ADP + L-Glutamine + H+ + Phosphate  (cytosol)
   Genes: AAFOLC_08495 or AAFOLC_10265 or AAFOLC_16635

3. Glutaminase (GLUN), EC 1.4.1.13, 1.4.7.1, 3.5.1.2, 3.5.1.38, 4.3.3.6, 6.3.4.2, 6.3.5.2, 6.3.5.4, 6.3.5.5
   L-Glutamine + H2O → L-Glutamate + Ammonium  (cytosol)
   Genes: AAFOLC_08880 or AAFOLC_16655 or AAFOLC_18880

4. Glutamate dehydrogenase  NAD (GLUDxi), EC 1.4.1.2, 1.4.1.3, 1.4.1.4
   L-Glutamate + H2O + NAD+ ⇌ 2-Oxoglutarate + H+ + NADH + Ammonium  (cytosol)
   Genes: AAFOLC_21310

5. Glutamate synthase  NADH2 (GLUSx), EC 1.4.1.14
   2-Oxoglutarate + L-Glutamine + H+ + NADH → 2 L-Glutamate + NAD+  (cytosol)
   Genes: AAFOLC_21165 and AAFOLC_21170

6. Glutamate synthase (NADPH) (GLUSy), EC 1.4.1.13
   2-Oxoglutarate + L-Glutamine + H+ + NADPH → 2 L-Glutamate + NADP+  (cytosol)
   Genes: AAFOLC_08500 or (AAFOLC_21165 and AAFOLC_21170)

Genes: AAFOLC_08495, AAFOLC_10265, AAFOLC_16635, AAFOLC_21310, AAFOLC_08880, AAFOLC_16655, AAFOLC_18880, AAFOLC_21165, AAFOLC_21170, AAFOLC_08500, AAFOLC_15715